Pathway: Lipopolysaccharide biosynthesis - Proteus mirabilis CYPV1
KEGG pathway pvl00540
Organism: Proteus mirabilis CYPV1 (Prokaryotes > Bacteria > Enterobacteria > Proteus)
Genes are placed on KEGG's reference pathway by orthology. The organism may not use every step.
Only part of this genome's gene assignments is listed here.
Class: Metabolism > Glycan biosynthesis and metabolism

Lipopolysaccharide (LPS) is the major component of the outer membrane of Gram-negative bacteria consisting of three domains: a hydrophobic anchor called lipid A, a non-repeating core oligosaccharide (OS) and a repetitive glycan polymer called O-antigen or O-polysaccharide (O-PS). The enzymes for the biosynthesis of lipid A are well conserved among Gram-negative bacterial species. The core OS connecting lipid A with O-antigen is divided into inner and outer parts. Five core types, K-12 and R1-R4, are identified in Escherichia coli, with the common inner part composed of Kdo (ketodeoxyoctulosonic acid) and Hep (heptose) residues and the outer part made of various sugar residues. O-antigen is the most variable part used for serotyping of pathogenic Escherichia coli, where about 170 types are known. All three domains are involved in toxicity, pathogenicity, antimicrobial resistance and other activities.

KDO2-lipid A biosynthesis, Raetz pathway, LpxL-LpxM type (module M00060, complete in this genome)
1. UDP-N-acetyl-alpha-D-glucosamine => UDP-3-O-(3-hydroxytetradecanoyl)-N-acetylglucosamine. (3R)-3-Hydroxytetradecanoyl-[acyl-carrier protein] + UDP-N-acetyl-alpha-D-glucosamine <=> Acyl-carrier protein + UDP-3-O-(3-hydroxytetradecanoyl)-N-acetylglucosamine (R04567, EC 2.3.1.129). Catalysed by UDP-N-acetylglucosamine acyltransferase: AOB99_13305.
2. UDP-3-O-(3-hydroxytetradecanoyl)-N-acetylglucosamine => UDP-3-O-(3-hydroxytetradecanoyl)-D-glucosamine. UDP-3-O-(3-hydroxytetradecanoyl)-N-acetylglucosamine + H2O <=> UDP-3-O-(3-hydroxytetradecanoyl)-D-glucosamine + Acetate (R04587, EC 3.5.1.108). Catalysed by UDP-3-O-[3-hydroxymyristoyl] N-acetylglucosamine deacetylase: lpxC (AOB99_12150).
3. UDP-3-O-(3-hydroxytetradecanoyl)-D-glucosamine => UDP-2,3-bis(3-hydroxytetradecanoyl)glucosamine. UDP-3-O-(3-hydroxytetradecanoyl)-D-glucosamine + (3R)-3-Hydroxytetradecanoyl-[acyl-carrier protein] <=> UDP-2,3-bis(3-hydroxytetradecanoyl)glucosamine + Acyl-carrier protein (R04550, EC 2.3.1.191). Catalysed by UDP-3-O-[3-hydroxymyristoyl] glucosamine N-acyltransferase: lpxD (AOB99_13315).
4. UDP-2,3-bis(3-hydroxytetradecanoyl)glucosamine => Lipid X. UDP-2,3-bis(3-hydroxytetradecanoyl)glucosamine + H2O <=> UMP + Lipid X (R04549, EC 3.6.1.54). Catalysed by UDP-2,3-diacylglucosamine hydrolase: AOB99_12735.
5. UDP-2,3-bis(3-hydroxytetradecanoyl)glucosamine + Lipid X => Lipid A disaccharide. UDP-2,3-bis(3-hydroxytetradecanoyl)glucosamine + Lipid X <=> UDP + Lipid A disaccharide (R04606, EC 2.4.1.182). Catalysed by lipid-A-disaccharide synthase: lpxB (AOB99_13300).
6. Lipid A disaccharide => 2,3,2'3'-Tetrakis(3-hydroxytetradecanoyl)-D-glucosaminyl-1,6-beta-D-glucosamine 1,4'-bisphosphate. ATP + Lipid A disaccharide <=> ADP + 2,3,2'3'-Tetrakis(3-hydroxytetradecanoyl)-D-glucosaminyl-1,6-beta-D-glucosamine 1,4'-bisphosphate (R04657, EC 2.7.1.130). Catalysed by tetraacyldisaccharide 4'-kinase: lpxK (AOB99_05985).
7. 2,3,2'3'-Tetrakis(3-hydroxytetradecanoyl)-D-glucosaminyl-1,6-beta-D-glucosamine 1,4'-bisphosphate => 3-Deoxy-D-manno-octulosonyl-lipid IV(A). 2,3,2'3'-Tetrakis(3-hydroxytetradecanoyl)-D-glucosaminyl-1,6-beta-D-glucosamine 1,4'-bisphosphate + CMP-3-deoxy-D-manno-octulosonate <=> 3-Deoxy-D-manno-octulosonyl-lipid IV(A) + CMP (R04658, EC 2.4.99.12). Catalysed by 3-deoxy-D-manno-octulosonic-acid transferase: AOB99_00185.
8. 3-Deoxy-D-manno-octulosonyl-lipid IV(A) => KDO2-lipid IVA. 3-Deoxy-D-manno-octulosonyl-lipid IV(A) + CMP-3-deoxy-D-manno-octulosonate <=> KDO2-lipid IVA + CMP (R05074, EC 2.4.99.13). Catalysed by 3-deoxy-D-manno-octulosonic-acid transferase: AOB99_00185.
9. KDO2-lipid IVA => Lauroyl-KDO2-lipid IV(A). Dodecanoyl-[acyl-carrier protein] + KDO2-lipid IVA <=> Lauroyl-KDO2-lipid IV(A) + Acyl-carrier protein (R05146, EC 2.3.1.241). Catalysed by Kdo2-lipid IVA lauroyltransferase/acyltransferase: AOB99_10400.
10. Lauroyl-KDO2-lipid IV(A) => KDO2-lipid A. Tetradecanoyl-[acp] + Lauroyl-KDO2-lipid IV(A) <=> KDO2-lipid A + Acyl-carrier protein (R05075, EC 2.3.1.243). Catalysed by lauroyl-Kdo2-lipid IVA myristoyltransferase: AOB99_07690.

Further reactions
- Undecaprenyl phosphate alpha-L-Ara4N + 2,3,2'3'-Tetrakis(3-hydroxytetradecanoyl)-D-glucosaminyl-1,6-beta-D-glucosamine 1,4'-bisphosphate => Lipid IIA. Undecaprenyl phosphate alpha-L-Ara4N + 2,3,2'3'-Tetrakis(3-hydroxytetradecanoyl)-D-glucosaminyl-1,6-beta-D-glucosamine 1,4'-bisphosphate <=> Lipid IIA + di-trans,poly-cis-Undecaprenyl phosphate (R09773, EC 2.4.2.43). Catalysed by 4-amino-4-deoxy-L-arabinose transferase: AOB99_04135.
- Lipid IIA => Lipid IIB. Palmitoylphosphatidylcholine + Lipid IIA <=> 2-Acyl-sn-glycero-3-phosphocholine + Lipid IIB (R12206, EC 2.3.1.251). Catalysed by lipid IVA palmitoyltransferase: AOB99_09930.
- 2,3,2'3'-Tetrakis(3-hydroxytetradecanoyl)-D-glucosaminyl-1,6-beta-D-glucosamine 1,4'-bisphosphate => Lipid IVB. Palmitoylphosphatidylcholine + 2,3,2'3'-Tetrakis(3-hydroxytetradecanoyl)-D-glucosaminyl-1,6-beta-D-glucosamine 1,4'-bisphosphate <=> 2-Acyl-sn-glycero-3-phosphocholine + Lipid IVB (R12187, EC 2.3.1.251). Catalysed by lipid IVA palmitoyltransferase: AOB99_09930.
- Undecaprenyl phosphate alpha-L-Ara4N + Lipid IVB => Lipid IIB. Undecaprenyl phosphate alpha-L-Ara4N + Lipid IVB <=> Lipid IIB + di-trans,poly-cis-Undecaprenyl phosphate (R12207, EC 2.4.2.43). Catalysed by 4-amino-4-deoxy-L-arabinose transferase: AOB99_04135.
- Deacyl-lipid IVA => Deacyl-lipid IVB. Palmitoylphosphatidylcholine + Deacyl-lipid IVA <=> 2-Acyl-sn-glycero-3-phosphocholine + Deacyl-lipid IVB (R12200, EC 2.3.1.251). Catalysed by lipid IVA palmitoyltransferase: AOB99_09930.
- KDO2-lipid IVA => (9Z)-Hexadec-9-enoyl-KDO2-lipid IV(A). Hexadecenoyl-[acyl-carrier protein] + KDO2-lipid IVA <=> (9Z)-Hexadec-9-enoyl-KDO2-lipid IV(A) + Acyl-carrier protein (R10906, EC 2.3.1.242). Catalysed by KDO2-lipid IV(A) palmitoleoyltransferase: AOB99_06475.
- (9Z)-Hexadec-9-enoyl-KDO2-lipid IV(A) => Palmitoleoyl-myristoyl-KDO2-lipid A. Tetradecanoyl-[acp] + (9Z)-Hexadec-9-enoyl-KDO2-lipid IV(A) <=> Palmitoleoyl-myristoyl-KDO2-lipid A + Acyl-carrier protein (R12197, EC 2.3.1.243). Catalysed by lauroyl-Kdo2-lipid IVA myristoyltransferase: AOB99_07690.
- Undecaprenyl phosphate alpha-L-Ara4N + KDO2-lipid A => alpha-Kdo-(2->4)-alpha-Kdo-(2->6)-[4-P-L-Ara4N]-lipid A. KDO2-lipid A + Undecaprenyl phosphate alpha-L-Ara4N <=> alpha-Kdo-(2->4)-alpha-Kdo-(2->6)-[4-P-L-Ara4N]-lipid A + di-trans,poly-cis-Undecaprenyl phosphate (R09781, EC 2.4.2.43). Catalysed by 4-amino-4-deoxy-L-arabinose transferase: AOB99_04135.
- KDO2-lipid A => KDO2-lipid A 1-diphosphate. di-trans,poly-cis-Undecaprenyl diphosphate + KDO2-lipid A <=> di-trans,poly-cis-Undecaprenyl phosphate + KDO2-lipid A 1-diphosphate (R11186, EC 2.7.4.29). Catalysed by Kdo2-lipid A phosphotransferase: AOB99_06590.
- KDO2-lipid A => C16-KDO2-lipid A. Palmitoylphosphatidylcholine + KDO2-lipid A <=> 2-Acyl-sn-glycero-3-phosphocholine + C16-KDO2-lipid A (R12211, EC 2.3.1.251). Catalysed by lipid IVA palmitoyltransferase: AOB99_09930.
- Octadecanoyl-[acyl-carrier protein] + H. pylori KDO2-lipid IVA <=> Stearoyl-KDO2-lipid IVA + Acyl-carrier protein (R12193, EC 2.3.1.-). Catalysed by Kdo2-lipid IVA lauroyltransferase/acyltransferase: AOB99_10400.
- 3-Deoxy-D-manno-octulosonyl-lipid IV(A) + CMP-3-deoxy-D-manno-octulosonate <=> Di[3-deoxy-D-manno-octulosonyl]-lipid IV(A) + CMP (R06285, EC 2.4.99.13). Catalysed by 3-deoxy-D-manno-octulosonic-acid transferase: AOB99_00185.

Other genes on the map
- AOB99_00350: hypothetical protein [K02840; EC 2.4.1.-]
- AOB99_00215: ADP-heptose--LPS heptosyltransferase [K02841; EC 2.4.99.23]
- AOB99_00220: ADP-heptose--LPS heptosyltransferase [K02843; EC 2.4.99.24]
- AOB99_00195: glycosyl transferase family 1 [K02844; EC 2.4.1.-]
- AOB99_00150: WalO protein [K02849; EC 2.4.99.25]
- AOB99_00200: glycosyl transferase family 9 [K02849; EC 2.4.99.25]

Modules complete in this genome
- KDO2-lipid A biosynthesis, Raetz pathway, LpxL-LpxM type (M00060)
